Model Exported from COBRA Toolbox (duartetorreserick/Genome-scale_metabolic_reconstruction): Sulfur metabolism
Organism: an organism or community that the file does not name
3 reactions and 8 genes.
The model file names no subsystems; reactions are grouped by the subsystem or pathway that their identifiers have in BiGG, VMH, KEGG or MetaCyc, so a group may be only a fragment of its pathway.

1. Adenylylsulfate sulfohydrolase, EC 3.6.2.1
   H2O + adenosine 5'-phosphosulfate → 2 H+ + AMP + sulfate  (cytosol)
   Genes: G_PHVUL.010G073200 [PHVUL.010G073200] or G_PHVUL.010G073400 [PHVUL.010G073400] or G_PHVUL.009G240300 [PHVUL.009G240300] or G_PHVUL.008G134700 [PHVUL.008G134700] or G_PHVUL.004G053100 [PHVUL.004G053100] or G_PHVUL.002G062701 [PHVUL.002G062701]

2. Sulfur:oxygen oxidoreductase, EC 1.13.11.18
   H2O + oxygen + S-sulfanylglutathione → 2 H+ + glutathione + sulfite  (cytosol)
   Genes: G_PHVUL.005G062700 [PHVUL.005G062700]

3. 1.8.4.9-RXN
   2 glutathione + adenosine 5'-phosphosulfate → 2 H+ + AMP + sulfite + glutathione disulfide  (cytosol)
   Genes: G_PHVUL.006G149200 [PHVUL.006G149200]

Genes: G_PHVUL.010G073200, G_PHVUL.010G073400, G_PHVUL.009G240300, G_PHVUL.008G134700, G_PHVUL.004G053100, G_PHVUL.002G062701, G_PHVUL.005G062700, G_PHVUL.006G149200